One subsystem of AGORA2 Klebsiella pneumoniae subsp pneumoniae ST258 K28BO, a genome-scale metabolic model of Klebsiella pneumoniae subsp pneumoniae ST258 K28BO, version 2.01: 13 reactions and 24 genes.
Reactions are grouped by the subsystem they have in other AGORA2 strains.

reaction | equation | compartment | EC | gene rule | PMID
Acetyl Coenzyme A C-Acetyltransferase | 2 Acetyl-CoA <=> Acetoacetyl-CoA + Coenzyme A | cytoplasm | 2.3.1.9 | BN427_RS25315 or BN427_RS20700 or BN427_RS10465 or WP_004151639.1 or BN427_RS11755 or WP_004151578.1 or BN427_RS20700 or WP_004152058.1 or BN427_RS05350 or WP_002916052.1 or BN427_RS25315 or BN427_RS10465 or WP_002913358.1 or BN427_RS11755 | -
anthranilate synthase | chorismate + L-glutamine => anthranilate + L-glutamate + proton + Pyruvate | cytoplasm | 4.1.3.27 | BN427_RS28245 and BN427_RS07770 | -
anthranilate phosphoribosyltransferase | anthranilate + 5-Phospho-alpha-D-ribose 1-diphosphate => Diphosphate + N-(5-Phospho-D-ribosyl)anthranilate | cytoplasm | 2.4.2.18 | BN427_RS07770 | -
phosphoribosylanthranilate isomerase | N-(5-Phospho-D-ribosyl)anthranilate <=> 1-(2-Carboxyphenylamino)-1-deoxy-D-ribulose 5-phosphate | cytoplasm | 5.3.1.24 | BN427_RS07775 | -
indole-3-glycerol-phosphate synthase | 1-(2-Carboxyphenylamino)-1-deoxy-D-ribulose 5-phosphate + proton => C-(3-Indolyl)-glycerol 3-phosphate + Carbon dioxide + Water | cytoplasm | 4.1.1.48 | BN427_RS07775 | -
tryptophan synthase (indoleglycerol phosphate) | C-(3-Indolyl)-glycerol 3-phosphate + L-serine => Glyceraldehyde 3-phosphate + Water + L-tryptophan | cytoplasm | 4.2.1.20 | (BN427_RS07780 and BN427_RS07785) or BN427_RS18050 | -
(1S,2R)-1-C-(indol-3-yl)glycerol 3-phosphate | C-(3-Indolyl)-glycerol 3-phosphate <=> Glyceraldehyde 3-phosphate + Indole | cytoplasm | 4.2.1.20 | (BN427_RS07780 and BN427_RS07785) or BN427_RS18050 | -
tryptophan synthase (indole) | Indole + L-serine => Water + L-tryptophan | cytoplasm | 4.2.1.122, 4.2.1.20 | (BN427_RS07785 and BN427_RS07780) or BN427_RS18050 | -
anthranilate synthase 2 | chorismate + Ammonium => anthranilate + Water + proton + Pyruvate | cytoplasm | 4.1.3.27 | BN427_RS28245 and BN427_RS07770 | -
5-(2-Formylethyl)-4,6-dihydroxypicolinate: NADP+ Oxidoreductase | 5-(beta-Formylethyl)-4,6-dihydroxypicolinate + Water + Nicotinamide adenine dinucleotide phosphate <=> 5-(beta-Carboxyethyl)-4,6-dihydroxypicolinate + 2 proton + Nicotinamide adenine dinucleotide phosphate - reduced | cytoplasm | - | BN427_RS05065 or BN427_RS23395 or WP_002913227.1 or WP_002920570.1 or WP_002905425.1 | -
5-(2-Formylethyl)-4,6-dihydroxypicolinate: NAD+ Oxidoreductase | 5-(beta-Formylethyl)-4,6-dihydroxypicolinate + Water + Nicotinamide adenine dinucleotide <=> 5-(beta-Carboxyethyl)-4,6-dihydroxypicolinate + 2 proton + Nicotinamide adenine dinucleotide - reduced | cytoplasm | - | WP_002905425.1 or WP_002920570.1 or WP_002913227.1 or BN427_RS23395 or BN427_RS05065 | -
Catalase | 2 3-hydroxyanthranilate + 4 O2 => Cinnavalininate + 2 Hydrogen peroxide + 4 proton + 2 superoxide | cytoplasm | 1.11.1.6 | BN427_RS07895 | -
Picolinic Acid Decarboxylase | cis,cis-2-amino-3-(3-oxoprop-1-enyl)but-2-enedioate + proton => 2-aminomuconate 6-semialdehyde(1-) + Carbon dioxide | cytoplasm | 4.1.1.45 | WP_002920331.1 or WP_002910719.1 | -

Subsystem: Tryptophan metabolism